Cardiolipin Biosynthesis CL(13:0/i-13:0/15:0/i-21:0) (SMP0197029)

Organism: Homo sapiens
Category: Metabolite Pathway / Metabolic

Description
Cardiolipin (CL) is an important component of the inner mitochondrial membrane where it constitutes about 20% of the total lipid composition. It is essential for the optimal function of numerous enzymes that are involved in mitochondrial energy metabolism (Wikipedia). Cardiolipin biosynthesis occurs mainly in the mitochondria, but there also exists an alternative synthesis route for CDP-diacylglycerol that takes place in the endoplasmic reticulum. This second route may supplement this pathway. All membrane-localized enzymes are coloured dark green in the image. First, dihydroxyacetone phosphate (or glycerone phosphate) from glycolysis is used by the cytosolic enzyme glycerol-3-phosphate dehydrogenase [NAD(+)] to synthesize sn-glycerol 3-phosphate. Second, the mitochondrial outer membrane enzyme glycerol-3-phosphate acyltransferase esterifies an acyl-group to the sn-1 position of sn-glycerol 3-phosphate to form 1-acyl-sn-glycerol 3-phosphate (lysophosphatidic acid or LPA). Third, the enzyme 1-acyl-sn-glycerol-3-phosphate acyltransferase converts LPA into phosphatidic acid (PA or 1,2-diacyl-sn-glycerol 3-phosphate) by esterifying an acyl-group to the sn-2 position of the glycerol backbone. PA is then transferred to the inner mitochondrial membrane to continue cardiolipin synthesis. Fourth, magnesium-dependent phosphatidate cytidylyltransferase catalyzes the conversion of PA into CDP-diacylglycerol. Fifth, CDP-diacylglycerol--glycerol-3-phosphate 3-phosphatidyltransferase synthesizes phosphatidylglycerophosphate (PGP). Sixth, phosphatidylglycerophosphatase and protein-tyrosine phosphatase dephosphorylates PGP to form phosphatidylglycerol (PG). Last, cardiolipin synthase catalyzes the synthesis of cardiolipin by transferring a phosphatidyl group from a second CDP-diacylglycerol to PG. It requires a divalent metal cation cofactor.

Proteins
Glycerol-3-phosphate dehydrogenase [NAD(+)], cytoplasmic (GPD1, P21695); 1-Acyl-sn-glycerol-3-phosphate acyltransferase epsilon (AGPAT5, Q9NUQ2); Phosphatidate cytidylyltransferase 2 (CDS2, O95674); CDP-diacylglycerol--glycerol-3-phosphate 3-phosphatidyltransferase, mitochondrial (PGS1, Q32NB8); Phosphatidylglycerophosphatase and protein-tyrosine phosphatase 1 (PTPMT1, Q8WUK0); Cardiolipin synthase (CRLS1, Q9UJA2); Glycerol-3-phosphate acyltransferase

Genes in the diagram
GPAM

Metabolites
Coenzyme A; Cytidine monophosphate; Cytidine triphosphate; Dihydroxyacetone phosphate; Glycerol 3-phosphate; Hydrogen Ion; Isotridecanoyl-CoA; NAD; NADH; PG(16:0/16:0); Phosphate; Pyrophosphate; Tridecanoyl-CoA; Water

Reactions among these elements
1. Dihydroxyacetone phosphate + NADH => Glycerol 3-phosphate + NAD; catalysed by Glycerol-3-phosphate dehydrogenase [NAD(+)], cytoplasmic (GPD1)

References
PMID 16678169, PMID 21173190, PMID 22409430, PMID 16460752, PMID 24549054, PMID 7772607, PMID 14702039, PMID 17974005